A KEGG organism pathway
Organism: Ruminococcus bicirculans (ex Wegman et al. 2014) (Prokaryotes > Bacteria > Clostridia > Ruminococcus)
Genes are placed on KEGG's reference pathway by orthology. The organism may not use every step.
Only part of this genome's gene assignments is listed here. (part 2 of 2)

[Further reactions]
  Acyl-carrier protein + Malonyl-CoA <=> Malonyl-[acyl-carrier protein]. Malonyl-CoA + Acyl-carrier protein <=> CoA + Malonyl-[acyl-carrier protein] (R01626, EC 2.3.1.39). Catalysed by [acyl-carrier-protein] S-malonyltransferase: fabD (RBI_I01753).
  Acetyl-CoA <=> Malonyl-CoA. ATP + Acetyl-CoA + HCO3- <=> ADP + Orthophosphate + Malonyl-CoA (R00742, EC 6.4.1.2). Catalysed by acetyl-CoA carboxylase, biotin carboxylase subunit: accC (RBI_I01746); acetyl-CoA carboxylase carboxyl transferase subunit alpha: accA (RBI_I01744); acetyl-CoA carboxylase carboxyl transferase subunit beta: accD (RBI_I01745); acetyl-CoA carboxylase biotin carboxyl carrier protein: fabE (RBI_I01748).
  Acetate <=> Acetyl-CoA. ATP + Acetate + CoA <=> AMP + Diphosphate + Acetyl-CoA (R00235, EC 6.2.1.1). Catalysed by acetyl-CoA synthetase: RBI_II00236.
  cis-beta-D-Glucosyl-2-hydroxycinnamate <=> cis-2-Hydroxycinnamate. cis-beta-D-Glucosyl-2-hydroxycinnamate + H2O <=> cis-2-Hydroxycinnamate + D-Glucose (R04998, EC 3.2.1.21). Catalysed by beta-glucosidase: bglB (RBI_I00995), RBI_I01265, RBI_I01736.
  Malonyl-CoA <=> Dodecanoyl-[acyl-carrier protein]. Malonyl-CoA + Acetyl-CoA <=> Dodecanoyl-[acyl-carrier protein] (R11671). Catalysed by 3-oxoacyl-[acyl-carrier protein] reductase: fabG (RBI_I01750), RBI_II00350; [acyl-carrier-protein] S-malonyltransferase: fabD.
  Oxaloacetate <=> Phosphoenolpyruvate. ATP + Oxaloacetate <=> ADP + Phosphoenolpyruvate + CO2 (R00341, EC 4.1.1.49). Catalysed by phosphoenolpyruvate carboxykinase (ATP): pckA (RBI_II00479).
  Pyruvate <=> Phosphoenolpyruvate. ATP + Pyruvate <=> ADP + Phosphoenolpyruvate (R00200, EC 2.7.1.40). Catalysed by pyruvate kinase: pykF (RBI_II00008).
  Pyruvate <=> Acetyl-CoA. 2 Reduced ferredoxin + Acetyl-CoA + CO2 + 2 H+ <=> 2 Oxidized ferredoxin + Pyruvate + CoA (R01196, EC 1.2.7.1). Catalysed by pyruvate-ferredoxin/flavodoxin oxidoreductase: nifJ (RBI_I02058).
  L-Tyrosine <=> 3-(4-Hydroxyphenyl)pyruvate. L-Tyrosine + 2-Oxoglutarate <=> 3-(4-Hydroxyphenyl)pyruvate + L-Glutamate (R00734, EC 2.6.1.9). Catalysed by histidinol-phosphate aminotransferase: hisC.
  Dimethylallyl diphosphate <=> tRNA containing 6-isopentenyladenosine. Dimethylallyl diphosphate + tRNA adenine <=> Diphosphate + tRNA containing 6-isopentenyladenosine (R01122, EC 2.5.1.75). Catalysed by tRNA dimethylallyltransferase: miaA (RBI_II00057).
  Dimethylallyl diphosphate <=> 1-Hydroxy-2-methyl-2-butenyl 4-diphosphate. Dimethylallyl diphosphate + 2 Oxidized ferredoxin + H2O <=> 1-Hydroxy-2-methyl-2-butenyl 4-diphosphate + 2 Reduced ferredoxin + 2 H+ (R08210, EC 1.17.7.4). Catalysed by 4-hydroxy-3-methylbut-2-en-1-yl diphosphate reductase: ispH.
  L-Valine <=> 3-Methyl-2-oxobutanoic acid. L-Valine + Pyruvate <=> 3-Methyl-2-oxobutanoic acid + L-Alanine (R01215, EC 2.6.1.66). Catalysed by alanine-synthesizing transaminase: RBI_I00031.
  L-Glutamate <=> 2-Oxoglutarate. 2 L-Glutamate + NADP+ <=> L-Glutamine + 2-Oxoglutarate + NADPH + H+ (R00114, EC 1.4.1.13). Catalysed by glutamate synthase (NADPH) large chain: gltB (RBI_II00513); glutamate synthase (NADPH) small chain: gltA (RBI_I01075), gltD (RBI_II00514).
  L-Glutamate <=> L-Glutamyl 5-phosphate. ATP + L-Glutamate <=> ADP + L-Glutamyl 5-phosphate (R00239, EC 2.7.2.11). Catalysed by glutamate 5-kinase: proB (RBI_I00019).
  L-Glutamate <=> N-Acetyl-L-glutamate. Acetyl-CoA + L-Glutamate <=> CoA + N-Acetyl-L-glutamate (R00259, EC 2.3.1.1). Catalysed by glutamate N-acetyltransferase / amino-acid N-acetyltransferase: argJ (RBI_I01774).
  N-Acetyl-L-glutamate <=> N-Acetyl-L-glutamate 5-phosphate. ATP + N-Acetyl-L-glutamate <=> ADP + N-Acetyl-L-glutamate 5-phosphate (R02649, EC 2.7.2.8). Catalysed by acetylglutamate kinase: argB (RBI_I01775).
  3-Phospho-D-glycerate <=> 3-Phospho-D-glyceroyl phosphate. ATP + 3-Phospho-D-glycerate <=> ADP + 3-Phospho-D-glyceroyl phosphate (R01512, EC 2.7.2.3). Catalysed by phosphoglycerate kinase: pgk (RBI_II00637).
  3-Phospho-D-glycerate <=> 3-Phosphonooxypyruvate. 3-Phospho-D-glycerate + NAD+ <=> 3-Phosphonooxypyruvate + NADH + H+ (R01513, EC 1.1.1.95). Catalysed by D-3-phosphoglycerate dehydrogenase / 2-oxoglutarate reductase: serA (RBI_I01730).
  L-Serine <=> Pyruvate. L-Serine <=> Pyruvate + Ammonia (R00220, EC 4.3.1.19). Catalysed by threonine dehydratase: ilvA (RBI_I01661).
  L-Serine <=> O-Phospho-L-serine. O-Phospho-L-serine + H2O <=> L-Serine + Orthophosphate (R00582, EC 3.1.3.3). Catalysed by phosphoserine / homoserine phosphotransferase: thrH.
  O-Phospho-L-serine <=> 3-Phosphonooxypyruvate. O-Phospho-L-serine + 2-Oxoglutarate <=> 3-Phosphonooxypyruvate + L-Glutamate (R04173, EC 2.6.1.52). Catalysed by phosphoserine aminotransferase: serC (RBI_I01731).
  L-Homocysteine <=> L-Methionine. 5-Methyltetrahydrofolate + L-Homocysteine <=> Tetrahydrofolate + L-Methionine (R00946, EC 2.1.1.13). Catalysed by 5-methyltetrahydrofolate--homocysteine methyltransferase: metH (RBI_I01351).
  2-(2'-Methylthio)ethylmalic acid <=> 3-(2'-Methylthio)ethylmalic acid (R08620, EC 4.2.1.170). Catalysed by 3-isopropylmalate/(R)-2-methylmalate dehydratase large subunit: leuC.
  2-Oxo-5-methylthiopentanoic acid <=> Homomethionine. 2-Oxo-5-methylthiopentanoic acid + L-Amino acid <=> Homomethionine + 2-Oxo acid (R08622, EC 2.6.1.-). Catalysed by branched-chain amino acid aminotransferase: ilvE.
  L-Homocysteine <=> L-Methionine. 5-Methyltetrahydropteroyltri-L-glutamate + L-Homocysteine <=> Tetrahydropteroyltri-L-glutamate + L-Methionine (R04405, EC 2.1.1.14). Catalysed by 5-methyltetrahydropteroyltriglutamate--homocysteine methyltransferase: metE (RBI_I00713).
  2-Phospho-D-glycerate <=> Phosphoenolpyruvate. 2-Phospho-D-glycerate <=> Phosphoenolpyruvate + H2O (R00658, EC 4.2.1.11). Catalysed by enolase 1/2/3: eno (RBI_I01135).
  2-Phospho-D-glycerate <=> 3-Phospho-D-glycerate (R01518, EC 5.4.2.12). Catalysed by 2,3-bisphosphoglycerate-independent phosphoglycerate mutase: gpmI (RBI_II00641).
  Ammonia <=> L-Glutamine. L-Glutamine + H2O <=> L-Glutamate + Ammonia (R00256, EC 6.3.5.5). Catalysed by carbamoyl-phosphate synthase large subunit: carB_dapF; carbamoyl-phosphate synthase small subunit: carA.
  L-Proline <=> (S)-1-Pyrroline-5-carboxylate. L-Proline + NAD+ <=> (S)-1-Pyrroline-5-carboxylate + NADH + H+ (R01248, EC 1.5.1.2). Catalysed by pyrroline-5-carboxylate reductase: proC (RBI_II00272).
  L-Proline <=> (S)-1-Pyrroline-5-carboxylate. L-Proline + NADP+ <=> (S)-1-Pyrroline-5-carboxylate + NADPH + H+ (R01251, EC 1.5.1.2). Catalysed by pyrroline-5-carboxylate reductase: proC.
  ATP + Glycerol <=> ADP + sn-Glycerol 3-phosphate (R00847, EC 2.7.1.30). Catalysed by glycerol kinase: glpK (RBI_I01458).
  Links Glycerol and Glycerone. Glycerol + NAD+ <=> Glycerone + NADH + H+ (R01034, EC 1.1.1.6). Catalysed by glycerol dehydrogenase: gldA (RBI_II00473).
  Links Triacylglycerol and 1,2-Diacyl-sn-glycerol. Triacylglycerol + H2O <=> 1,2-Diacyl-sn-glycerol + Fatty acid (R02250, EC 3.1.1.3). Catalysed by triacylglycerol lipase: RBI_I01020.
  CDP-diacylglycerol <=> Phosphatidylserine. CDP-diacylglycerol + L-Serine <=> CMP + Phosphatidylserine (R01800, EC 2.7.8.8). Catalysed by CDP-diacylglycerol---serine O-phosphatidyltransferase: pssA (RBI_I00573).
  Phosphatidylserine <=> Phosphatidylethanolamine. Phosphatidylserine <=> Phosphatidylethanolamine + CO2 (R02055, EC 4.1.1.65). Catalysed by phosphatidylserine decarboxylase: psd (RBI_I00574).
  Phosphatidate <=> CDP-diacylglycerol. CTP + Phosphatidate <=> Diphosphate + CDP-diacylglycerol (R01799, EC 2.7.7.41). Catalysed by phosphatidate cytidylyltransferase: cdsA (RBI_II00037).
  Phosphatidate <=> 1-Acyl-sn-glycerol 3-phosphate. Phosphatidate + CoA <=> 1-Acyl-sn-glycerol 3-phosphate + Acyl-CoA (R02241, EC 2.3.1.51). Catalysed by 1-acyl-sn-glycerol-3-phosphate acyltransferase: RBI_I01042.
  L-Glutamate 5-semialdehyde <=> L-Glutamyl 5-phosphate. L-Glutamate 5-semialdehyde + Orthophosphate + NADP+ <=> L-Glutamyl 5-phosphate + NADPH + H+ (R03313, EC 1.2.1.41). Catalysed by glutamate-5-semialdehyde dehydrogenase: proA (RBI_I00020).
  N-Acetyl-L-glutamate 5-semialdehyde <=> N-Acetyl-L-glutamate 5-phosphate. N-Acetyl-L-glutamate 5-semialdehyde + Orthophosphate + NADP+ <=> N-Acetyl-L-glutamate 5-phosphate + NADPH + H+ (R03443, EC 1.2.1.38). Catalysed by N-acetyl-gamma-glutamyl-phosphate reductase: argC (RBI_I01773).
  S-Adenosylmethioninamine + Putrescine <=> Spermidine. S-Adenosylmethioninamine + Putrescine <=> 5'-Methylthioadenosine + Spermidine (R01920, EC 2.5.1.16). Catalysed by spermidine synthase: speE (RBI_I01172).
  sn-Glycerol 3-phosphate <=> Glycerone phosphate. sn-Glycerol 3-phosphate + NAD+ <=> Glycerone phosphate + NADH + H+ (R00842, EC 1.1.1.94). Catalysed by glycerol-3-phosphate dehydrogenase (NAD(P)+): gpsA (RBI_II00032).
  sn-Glycerol 3-phosphate <=> Glycerone phosphate. sn-Glycerol 3-phosphate + NADP+ <=> Glycerone phosphate + NADPH + H+ (R00844, EC 1.1.1.94). Catalysed by glycerol-3-phosphate dehydrogenase (NAD(P)+): gpsA.
  sn-Glycerol 3-phosphate <=> 1-Acyl-sn-glycerol 3-phosphate. Acyl phosphate + sn-Glycerol 3-phosphate <=> 1-Acyl-sn-glycerol 3-phosphate + Orthophosphate (R12241, EC 2.3.1.275). Catalysed by acyl phosphate:glycerol-3-phosphate acyltransferase: plsY (RBI_II00031).
  D-Ribulose 5-phosphate <=> D-Xylulose 5-phosphate (R01529, EC 5.1.3.1). Catalysed by ribulose-phosphate 3-epimerase: rpe (RBI_I01167), rpe (RBI_I01993).
  D-Fructose 6-phosphate <=> D-Fructose 1,6-bisphosphate. ATP + D-Fructose 6-phosphate <=> ADP + D-Fructose 1,6-bisphosphate (R00756, EC 2.7.1.11). Catalysed by 6-phosphofructokinase 1: pfkA1 (RBI_II00270); ATP-dependent phosphofructokinase / diphosphate-dependent phosphofructokinase: pfkA3 (RBI_I00423), pfkA2 (RBI_I00712).
  D-Fructose 1,6-bisphosphate <=> Glycerone phosphate + D-Glyceraldehyde 3-phosphate (R01068, EC 4.1.2.13). Catalysed by fructose-bisphosphate aldolase, class II: fba (RBI_I00879).
  D-Glyceraldehyde 3-phosphate <=> Glycerone phosphate (R01015, EC 5.3.1.1). Catalysed by triosephosphate isomerase (TIM): tpiA (RBI_II00639).
  D-Glyceraldehyde 3-phosphate <=> 3-Phospho-D-glyceroyl phosphate. D-Glyceraldehyde 3-phosphate + Orthophosphate + NAD+ <=> 3-Phospho-D-glyceroyl phosphate + NADH + H+ (R01061, EC 1.2.1.12). Catalysed by glyceraldehyde 3-phosphate dehydrogenase (phosphorylating): gap (RBI_II00643).
  D-Glyceraldehyde 3-phosphate + D-Fructose 6-phosphate <=> D-Erythrose 4-phosphate + D-Xylulose 5-phosphate. D-Fructose 6-phosphate + D-Glyceraldehyde 3-phosphate <=> D-Erythrose 4-phosphate + D-Xylulose 5-phosphate (R01067, EC 2.2.1.1). Catalysed by transketolase: tktA (RBI_II00067), tktB (RBI_II00068).
  D-Glyceraldehyde 3-phosphate + Sedoheptulose 7-phosphate <=> D-Xylulose 5-phosphate + D-Ribose 5-phosphate. Sedoheptulose 7-phosphate + D-Glyceraldehyde 3-phosphate <=> D-Ribose 5-phosphate + D-Xylulose 5-phosphate (R01641, EC 2.2.1.1). Catalysed by transketolase: tktA, tktB.
  D-Ribose 5-phosphate <=> 5-Phospho-alpha-D-ribose 1-diphosphate. ATP + D-Ribose 5-phosphate <=> AMP + 5-Phospho-alpha-D-ribose 1-diphosphate (R01049, EC 2.7.6.1). Catalysed by ribose-phosphate pyrophosphokinase: prs (RBI_I01137).
  D-Ribose 5-phosphate <=> D-Ribulose 5-phosphate (R01056, EC 5.3.1.6). Catalysed by ribose 5-phosphate isomerase B: rpiB (RBI_I00451).
  D-Fructose 6-phosphate <=> D-Fructose 1,6-bisphosphate. D-Fructose 1,6-bisphosphate + H2O <=> D-Fructose 6-phosphate + Orthophosphate (R00762, EC 3.1.3.11). Catalysed by fructose-1,6-bisphosphatase III: fbp (RBI_I01125).
  D-Fructose 6-phosphate <=> D-Fructose 1,6-bisphosphate. Diphosphate + D-Fructose 6-phosphate <=> Orthophosphate + D-Fructose 1,6-bisphosphate (R00764, EC 2.7.1.90). Catalysed by ATP-dependent phosphofructokinase / diphosphate-dependent phosphofructokinase: pfkA3, pfkA2.
  Indole <=> L-Tryptophan. L-Serine + Indole <=> L-Tryptophan + H2O (R00674, EC 4.2.1.20). Catalysed by tryptophan synthase alpha chain: trpA; tryptophan synthase beta chain: trpB.
  S-Adenosyl-L-methionine <=> S-Adenosylmethioninamine. S-Adenosyl-L-methionine + H+ <=> S-Adenosylmethioninamine + CO2 (R00178, EC 4.1.1.50). Catalysed by S-adenosylmethionine decarboxylase: speD (RBI_I01170).
  L-Arginine <=> Agmatine. L-Arginine <=> Agmatine + CO2 (R00566, EC 4.1.1.19). Catalysed by arginine decarboxylase: speA (RBI_I01171).
  Agmatine <=> Putrescine. Agmatine + H2O <=> Putrescine + Urea (R01157, EC 3.5.3.11). Catalysed by agmatinase: speB1 (RBI_I01173), speB2 (RBI_I01880), speB3 (RBI_I01895), speB4 (RBI_II00443).
  Agmatine <=> N1-[(S)-3-amino-3-carboxypropyl]agmatine. N1-[(S)-3-amino-3-carboxypropyl]agmatine + NADP+ + H2O <=> Agmatine + L-Aspartate 4-semialdehyde + NADPH + H+ (R13291, EC 1.5.1.55). Catalysed by carboxyaminopropylagmatine dehydrogenase: RBI_I01175.
  N1-[(S)-3-amino-3-carboxypropyl]agmatine <=> N1-(3-Aminopropyl)agmatine. N1-[(S)-3-amino-3-carboxypropyl]agmatine <=> N1-(3-Aminopropyl)agmatine + CO2 (R13284, EC 4.1.1.127). Catalysed by carboxyaminopropylagmatine decarboxylase: nspC (RBI_I01180).
  Prephenate <=> 3-(4-Hydroxyphenyl)pyruvate. Prephenate + NAD+ <=> 3-(4-Hydroxyphenyl)pyruvate + CO2 + NADH + H+ (R01728, EC 1.3.1.12). Catalysed by prephenate dehydrogenase: tyrA (RBI_I01452).
  Isocitrate <=> Oxalosuccinate. Isocitrate + NADP+ <=> Oxalosuccinate + NADPH + H+ (R01899, EC 1.1.1.42). Catalysed by isocitrate dehydrogenase: icd (RBI_I01385).
  Oxalosuccinate <=> 2-Oxoglutarate. Oxalosuccinate <=> 2-Oxoglutarate + CO2 (R00268, EC 1.1.1.42). Catalysed by isocitrate dehydrogenase: icd.
  (S)-Malate <=> Fumarate. (S)-Malate <=> Fumarate + H2O (R01082, EC 4.2.1.2). Catalysed by fumarate hydratase subunit alpha: fumA (RBI_I00100); fumarate hydratase subunit beta: fumA (RBI_I00316).
  D-Glucose 1-phosphate <=> alpha-D-Glucose 6-phosphate (R00959, EC 5.4.2.2). Catalysed by phosphoglucomutase: RBI_II00024.
  alpha-D-Glucose 6-phosphate <=> beta-D-Glucose 6-phosphate (R02739, EC 5.3.1.9). Catalysed by glucose-6-phosphate isomerase: pgi (RBI_II00026).
  alpha-D-Glucose 6-phosphate <=> beta-D-Fructose 6-phosphate (R02740, EC 5.3.1.9). Catalysed by glucose-6-phosphate isomerase: pgi.
  alpha-D-Glucose 6-phosphate <=> D-Fructose 6-phosphate (R13199, EC 5.3.1.9). Catalysed by glucose-6-phosphate isomerase: pgi.
  D-Glucose 1-phosphate <=> D-Glucose 6-phosphate (R08639, EC 5.4.2.2). Catalysed by phosphoglucomutase: RBI_II00024.
  D-Glucose 6-phosphate <=> D-Glucose. ATP + D-Glucose <=> ADP + D-Glucose 6-phosphate (R00299, EC 2.7.1.2). Catalysed by glucokinase: RBI_I00687.
  D-Glucose 6-phosphate <=> D-Fructose 6-phosphate (R00771, EC 5.3.1.9). Catalysed by glucose-6-phosphate isomerase: pgi.
  Starch <=> D-Glucose 1-phosphate. Starch + Orthophosphate <=> Amylose + D-Glucose 1-phosphate (R02111, EC 2.4.1.1). Catalysed by glycogen phosphorylase: malP (RBI_I01637), glgP (RBI_II00390); 4-alpha-glucanotransferase: malQ (RBI_I01636); pullulanase: pulA (RBI_I00575).
  Starch <=> Maltose + Dextrin. Starch <=> Dextrin + Maltose (R02112, EC 3.2.1.133). Catalysed by cyclomaltodextrinase / maltogenic alpha-amylase / neopullulanase: RBI_I00432.
  Maltodextrin <=> Maltose. Maltodextrin + H2O <=> Maltose (R11262, EC 3.2.1.133). Catalysed by cyclomaltodextrinase / maltogenic alpha-amylase / neopullulanase: RBI_I00432.
  L-Homoserine <=> O-Succinyl-L-homoserine. Succinyl-CoA + L-Homoserine <=> CoA + O-Succinyl-L-homoserine (R01777, EC 2.3.1.46). Catalysed by homoserine O-succinyltransferase/O-acetyltransferase: metA (RBI_I01121).
  L-Threonine <=> 2-Oxobutanoate. L-Threonine <=> 2-Oxobutanoate + Ammonia (R00996, EC 4.3.1.19). Catalysed by threonine dehydratase: ilvA.
  Penicillin <=> 6-Aminopenicillanate. Penicillin + H2O <=> Carboxylate + 6-Aminopenicillanate (R02170, EC 3.5.1.11). Catalysed by penicillin V amidase: cbaH (RBI_I00324).
  Aminofructose 6-phosphate <=> Iminoerythrose 4-phosphate. Aminofructose 6-phosphate + D-Ribose 5-phosphate <=> Iminoerythrose 4-phosphate + Sedoheptulose 7-phosphate (R06590, EC 2.2.1.1). Catalysed by transketolase: tktA, tktB.
  AMP <=> ADP. ATP + AMP <=> 2 ADP (R00127, EC 2.7.4.3). Catalysed by adenylate kinase: adk (RBI_I01923).
  IMP <=> 1-(5'-Phosphoribosyl)-5-formamido-4-imidazolecarboxamide. IMP + H2O <=> 1-(5'-Phosphoribosyl)-5-formamido-4-imidazolecarboxamide (R01127, EC 3.5.4.10). Catalysed by phosphoribosylaminoimidazolecarboxamide formyltransferase / IMP cyclohydrolase: purH (RBI_II00074); IMP cyclohydrolase: RBI_II00077.
  IMP <=> Xanthosine 5'-phosphate. IMP + NAD+ + H2O <=> Xanthosine 5'-phosphate + NADH + H+ (R01130, EC 1.1.1.205). Catalysed by IMP dehydrogenase: guaB (RBI_I00014).
  Xanthosine 5'-phosphate <=> Xanthine. Xanthosine 5'-phosphate + Diphosphate <=> Xanthine + 5-Phospho-alpha-D-ribose 1-diphosphate (R02142, EC 2.4.2.22, 2.4.2.8). Catalysed by hypoxanthine phosphoribosyltransferase: hpt (RBI_I00979); xanthine phosphoribosyltransferase: xpt (RBI_I01761).
  Xanthosine <=> Xanthine. Xanthosine + Orthophosphate <=> Xanthine + alpha-D-Ribose 1-phosphate (R02297, EC 2.4.2.1). Catalysed by purine-nucleoside phosphorylase: punA (RBI_I00046).
  L-Asparagine <=> L-Aspartate. L-Asparagine + H2O <=> L-Aspartate + Ammonia (R00485, EC 3.5.1.1). Catalysed by L-asparaginase: RBI_I00431.
  L-Asparagine <=> L-Aspartate. ATP + L-Aspartate + L-Glutamine + H2O <=> AMP + Diphosphate + L-Asparagine + L-Glutamate (R00578, EC 6.3.5.4). Catalysed by asparagine synthase (glutamine-hydrolysing): asnH (RBI_I01422).
  Ethanol <=> Acetaldehyde. Ethanol + NAD+ <=> Acetaldehyde + NADH + H+ (R00754, EC 1.1.1.1). Catalysed by acetaldehyde dehydrogenase / alcohol dehydrogenase: adhE (RBI_I01221).
  5-Phosphoribosylamine <=> 5-Phospho-alpha-D-ribose 1-diphosphate. 5-Phosphoribosylamine + Diphosphate + L-Glutamate <=> L-Glutamine + 5-Phospho-alpha-D-ribose 1-diphosphate + H2O (R01072, EC 2.4.2.14). Catalysed by amidophosphoribosyltransferase: purF (RBI_II00080), purF (RBI_II00081).
  L-Leucine <=> 4-Methyl-2-oxopentanoate. L-Leucine + 2-Oxoglutarate <=> 4-Methyl-2-oxopentanoate + L-Glutamate (R01090, EC 2.6.1.42). Catalysed by branched-chain amino acid aminotransferase: ilvE.
  alpha-D-Glucose <=> beta-D-Glucose (R01602, EC 5.1.3.3). Catalysed by aldose 1-epimerase: RBI_I01780.
  beta-D-Glucose <=> beta-D-Glucose 6-phosphate. ATP + beta-D-Glucose <=> ADP + beta-D-Glucose 6-phosphate (R01600, EC 2.7.1.2). Catalysed by glucokinase: RBI_I00687.
  Apo-[acyl-carrier protein] <=> Acyl-carrier protein. CoA + Apo-[acyl-carrier protein] <=> Adenosine 3',5'-bisphosphate + Acyl-carrier protein (R01625, EC 2.7.8.7). Catalysed by holo-[acyl-carrier protein] synthase: acpS (RBI_II00332).
  alpha-D-Glucose <=> alpha-D-Glucose 6-phosphate. ATP + alpha-D-Glucose <=> ADP + alpha-D-Glucose 6-phosphate (R01786, EC 2.7.1.2). Catalysed by glucokinase: RBI_I00687.
  N-Acetylornithine <=> N-Acetyl-L-glutamate 5-semialdehyde. N-Acetylornithine + 2-Oxoglutarate <=> N-Acetyl-L-glutamate 5-semialdehyde + L-Glutamate (R02283, EC 2.6.1.11). Catalysed by acetylornithine/N-succinyldiaminopimelate aminotransferase: argD (RBI_I01776).
  Prunasin <=> Mandelonitrile. Prunasin + H2O <=> Mandelonitrile + D-Glucose (R02558, EC 3.2.1.21). Catalysed by beta-glucosidase: bglB, RBI_I01265, RBI_I01736.
  Prunasin <=> Amygdalin. Prunasin + D-Glucose <=> Amygdalin + H2O (R02985, EC 3.2.1.21). Catalysed by beta-glucosidase: bglB, RBI_I01265, RBI_I01736.
  5-Phosphoribosylamine <=> 5'-Phosphoribosylglycinamide. ATP + 5-Phosphoribosylamine + Glycine <=> ADP + Orthophosphate + 5'-Phosphoribosylglycinamide (R04144, EC 6.3.4.13). Catalysed by phosphoribosylamine---glycine ligase: purD (RBI_II00072).
  5'-Phosphoribosylglycinamide <=> 5'-Phosphoribosyl-N-formylglycinamide. 10-Formyltetrahydrofolate + 5'-Phosphoribosylglycinamide <=> Tetrahydrofolate + 5'-Phosphoribosyl-N-formylglycinamide (R04325, EC 2.1.2.2). Catalysed by phosphoribosylglycinamide formyltransferase 1: purN (RBI_II00078).
  5'-Phosphoribosyl-N-formylglycinamide <=> 2-(Formamido)-N1-(5'-phosphoribosyl)acetamidine. ATP + 5'-Phosphoribosyl-N-formylglycinamide + L-Glutamine + H2O <=> ADP + Orthophosphate + 2-(Formamido)-N1-(5'-phosphoribosyl)acetamidine + L-Glutamate (R04463, EC 6.3.5.3). Catalysed by phosphoribosylformylglycinamidine synthase: purL (RBI_I00950).
  2-(Formamido)-N1-(5'-phosphoribosyl)acetamidine <=> Aminoimidazole ribotide. ATP + 2-(Formamido)-N1-(5'-phosphoribosyl)acetamidine <=> ADP + Orthophosphate + Aminoimidazole ribotide (R04208, EC 6.3.3.1). Catalysed by phosphoribosylformylglycinamidine cyclo-ligase: purM (RBI_II00079).
  5-Carboxyamino-1-(5-phospho-D-ribosyl)imidazole <=> 1-(5-Phospho-D-ribosyl)-5-amino-4-imidazolecarboxylate (R07405, EC 5.4.99.18). Catalysed by 5-(carboxyamino)imidazole ribonucleotide mutase: purE (RBI_II00083).
  1-(5-Phospho-D-ribosyl)-5-amino-4-imidazolecarboxylate <=> 1-(5'-Phosphoribosyl)-5-amino-4-(N-succinocarboxamide)-imidazole. ATP + 1-(5-Phospho-D-ribosyl)-5-amino-4-imidazolecarboxylate + L-Aspartate <=> ADP + Orthophosphate + 1-(5'-Phosphoribosyl)-5-amino-4-(N-succinocarboxamide)-imidazole (R04591, EC 6.3.2.6). Catalysed by phosphoribosylaminoimidazole-succinocarboxamide synthase: purC (RBI_II00082).
  1-(5'-Phosphoribosyl)-5-amino-4-(N-succinocarboxamide)-imidazole <=> 1-(5'-Phosphoribosyl)-5-amino-4-imidazolecarboxamide. 1-(5'-Phosphoribosyl)-5-amino-4-(N-succinocarboxamide)-imidazole <=> Fumarate + 1-(5'-Phosphoribosyl)-5-amino-4-imidazolecarboxamide (R04559, EC 4.3.2.2). Catalysed by adenylosuccinate lyase: purB (RBI_I01621).
  1-(5'-Phosphoribosyl)-5-amino-4-imidazolecarboxamide <=> 1-(5'-Phosphoribosyl)-5-formamido-4-imidazolecarboxamide. 10-Formyltetrahydrofolate + 1-(5'-Phosphoribosyl)-5-amino-4-imidazolecarboxamide <=> Tetrahydrofolate + 1-(5'-Phosphoribosyl)-5-formamido-4-imidazolecarboxamide (R04560, EC 2.1.2.3). Catalysed by phosphoribosylaminoimidazolecarboxamide formyltransferase / IMP cyclohydrolase: purH.
  D-Fructose <=> D-Fructose 6-phosphate. ATP + D-Fructose <=> ADP + D-Fructose 6-phosphate (R00760, EC 2.7.1.4). Catalysed by fructokinase: scrK (RBI_I00664).
  Sucrose <=> D-Fructose. Sucrose + H2O <=> D-Fructose + D-Glucose (R00801, EC 3.2.1.20, 3.2.1.26). Catalysed by alpha-glucosidase: RBI_I00806, RBI_I01130; beta-fructofuranosidase: scrB (RBI_I00665).

[Other genes on the map]
  ppdK (RBI_I00476): Pyruvate, phosphate dikinase [K01006; EC 2.7.9.1]
  plsX (RBI_I01362): putative glycerol-3-phosphate acyltransferase PlsY (together with PlsY) [K03621; EC 2.3.1.274]

The pathway described above: Biosynthesis of secondary metabolites - Ruminococcus bicirculans (ex Wegman et al. 2014)
KEGG pathway rus01110

[Modules complete in this genome]
  Valine/isoleucine biosynthesis, pyruvate => valine / 2-oxobutanoate => isoleucine (M00019)
  Cysteine biosynthesis, serine => cysteine (M00021)
  Tryptophan biosynthesis, chorismate => tryptophan (M00023)
  Histidine biosynthesis, PRPP => histidine (M00026)
  Threonine biosynthesis, aspartate => homoserine => threonine (M00018)
  Leucine biosynthesis, 2-oxoisovalerate => 2-oxoisocaproate (M00432)

[Related pathways]
  Glycolysis / Gluconeogenesis; Citrate cycle (TCA cycle); Pentose phosphate pathway; Ascorbate and aldarate metabolism; Arginine biosynthesis; Purine metabolism; Alanine, aspartate and glutamate metabolism; Glycine, serine and threonine metabolism; Monobactam biosynthesis; Cysteine and methionine metabolism; Valine, leucine and isoleucine degradation; Valine, leucine and isoleucine biosynthesis; Lysine biosynthesis; Carbapenem biosynthesis; Histidine metabolism; Phenylalanine, tyrosine and tryptophan biosynthesis; Novobiocin biosynthesis; Phosphonate and phosphinate metabolism; Cyanoamino acid metabolism; Starch and sucrose metabolism; Streptomycin biosynthesis; Glycerophospholipid metabolism; Glyoxylate and dicarboxylate metabolism; Butanoate metabolism; Riboflavin metabolism; Pantothenate and CoA biosynthesis; Porphyrin metabolism; Terpenoid backbone biosynthesis; Biosynthesis of various plant secondary metabolites
